One subsystem of KBase model GCF_000772105.1, a genome-scale metabolic model of Vibrio tubiashii ATCC 19109: 60 reactions and 46 genes.
The model file names no subsystems; reactions are grouped by the subsystem or pathway that their identifiers have in BiGG, VMH, KEGG or MetaCyc, so a group may be only a fragment of its pathway.

reaction | equation | compartment | EC | gene rule | PMID
ATP:CMP phosphotransferase | ATP + CMP + H+ <=> ADP + CDP | cytosol | 2.7.4.14, 2.7.4.25 | cmk | -
2'-Deoxycytidine diphosphate:oxidized-thioredoxin 2'-oxidoreductase | CDP + trdrd => H2O + dCDP + trdox | cytosol | 1.17.4.1 | nrdB or (nrdF and nrdI and nrdE) or nrdA | -
ATP:dCDP phosphotransferase | ATP + dCDP <=> ADP + dCTP | cytosol | 2.7.4.6 | ndk | -
dCTP:cytidine 5'-phosphotransferase | dCTP + Cytidine <=> CMP + H+ + dCDP | cytosol | 2.7.1.48 | udk | -
ATP:dCMP phosphotransferase | ATP + H+ + dCMP <=> ADP + dCDP | cytosol | 2.7.4.14, 2.7.4.25 | cmk | -
dCTP:uridine 5'-phosphotransferase | Uridine + dCTP <=> H+ + UMP + dCDP | cytosol | 2.7.1.48 | udk | -
dATP:uridine 5'-phosphotransferase | dATP + Uridine <=> H+ + UMP + dADP | cytosol | 2.7.1.48 | udk | -
dTTP:uridine 5'-phosphotransferase | Uridine + TTP <=> H+ + UMP + dTDP | cytosol | 2.7.1.48 | udk | -
Uridine 5'-monophosphate phosphohydrolase | H2O + UMP => Phosphate + Uridine | cytosol | 3.1.3.5 | IX91_RS19405 and IX91_RS04420 and IX91_RS20620 and ushA | -
UTP:uridine 5'-phosphotransferase | UTP + Uridine <=> UDP + H+ + UMP | cytosol | 2.7.1.48 | udk | -
dGTP:uridine 5'-phosphotransferase | dGTP + Uridine <=> H+ + UMP + dGDP | cytosol | 2.7.1.48 | udk | -
GTP:uridine 5'-phosphotransferase | GTP + Uridine <=> GDP + H+ + UMP | cytosol | 2.7.1.48 | udk | -
ATP:uridine 5'-phosphotransferase | ATP + Uridine <=> ADP + H+ + UMP | cytosol | 2.7.1.48 | udk | -
dUTP:uridine 5'-phosphotransferase | Uridine + dUTP <=> H+ + UMP + dUDP | cytosol | 2.7.1.48 | udk | -
ITP:uridine 5'-phosphotransferase | ITP + Uridine <=> H+ + IDP + UMP | cytosol | 2.7.1.48 | udk | -
ITP:cytidine 5'-phosphotransferase | ITP + Cytidine <=> CMP + H+ + IDP | cytosol | 2.7.1.48 | cmk | -
ATP:UMP phosphotransferase | ATP + H+ + UMP => ADP + UDP | cytosol | 2.7.4.14, 2.7.4.22, 2.7.4.4 | - | -
dUTP:cytidine 5'-phosphotransferase | dUTP + Cytidine <=> CMP + H+ + dUDP | cytosol | 2.7.1.48 | udk | -
ATP:dUDP phosphotransferase | ATP + dUDP <=> ADP + dUTP | cytosol | 2.7.4.6 | ndk | -
dGTP:cytidine 5'-phosphotransferase | dGTP + Cytidine <=> CMP + H+ + dGDP | cytosol | 2.7.1.48 | udk | -
Uridine:phosphate alpha-D-ribosyltransferase | Phosphate + Uridine <=> Uracil + Ribose 1-phosphate | cytosol | 2.4.2.2, 2.4.2.3 | udp | -
uracil hydro-lyase (adding D-ribose 5-phosphate;pseudouridine-5'-phosphate-forming) | Uracil + ribose-5-phosphate => H2O + Pseudouridine 5'-phosphate | cytosol | 3.2.-.-, 4.2.1.70 | (truB and truA) or (IX91_RS18260 and rluA and rluD and rsuA and IX91_RS05275 and rluC and rluB) | -
UMP:diphosphate phospho-alpha-D-ribosyltransferase | Uracil + PRPP => PPi + H+ + UMP | cytosol | 2.4.2.9 | upp | -
deoxyuridine:orthophosphate 2-deoxy-D-ribosyltransferase | Phosphate + Deoxyuridine <=> Uracil + deoxyribose-1-phosphate | cytosol | 2.4.2.1, 2.4.2.23, 2.4.2.3 | deoD and deoD and IX91_RS16785 | -
thymidine:phosphate deoxy-alpha-D-ribosyltransferase | Phosphate + Thymidine <=> Thymine + deoxyribose-1-phosphate | cytosol | 2.4.2.2, 2.4.2.4 | deoA | -
dTTP:cytidine 5'-phosphotransferase | TTP + Cytidine <=> CMP + H+ + dTDP | cytosol | 2.7.1.48 | udk | -
ATP:dTDP phosphotransferase | ATP + dTDP <=> ADP + TTP | cytosol | 2.7.4.6 | ndk | -
ATP:dTMP phosphotransferase | ATP + H+ + dTMP <=> ADP + dTDP | cytosol | 2.7.4.12, 2.7.4.13, 2.7.4.9 | IX91_RS01425 and tmk | -
dATP:cytidine 5'-phosphotransferase | dATP + Cytidine <=> CMP + H+ + dADP | cytosol | 2.7.1.48 | udk | -
NADPH:oxidized-thioredoxin oxidoreductase | NADPH + H+ + trdox <=> NADP + trdrd | cytosol | 1.6.4.5, 1.8.1.9 | trxB | -
2'-Deoxyuridine 5'-triphosphate:oxydized-thioredoxin 2'-oxidoreductase | CTP + trdrd => H2O + dCTP + trdox | cytosol | 1.17.4.2 | nrdD | -
2'-Deoxyuridine 5'-triphosphate:oxydized-thioredoxin 2'-oxidoreductase | UTP + trdrd => H2O + dUTP + trdox | cytosol | 1.17.4.2 | nrdD | -
2'-Deoxyuridine 5'-diphosphate:oxidized-thioredoxin 2'-oxidoreductase | UDP + trdrd => H2O + dUDP + trdox | cytosol | 1.17.4.1 | nrdB or (nrdF and nrdI and nrdE) or nrdA | -
ATP:CDP phosphotransferase | ATP + CDP <=> ADP + CTP | cytosol | 2.7.4.6 | ndk | -
UTP:ammonia ligase(ADP-forming) | ATP + NH3 + UTP <=> ADP + Phosphate + CTP + 2 H+ | cytosol | 6.3.4.2 | IX91_RS12515 | -
2'-Deoxycytidine 5'-monophosphate phosphohydrolase | H2O + dCMP => Phosphate + Deoxycytidine | cytosol | 3.1.3.-, 3.1.3.5 | IX91_RS19405 and IX91_RS04420 and IX91_RS20620 and ushA | -
Deoxycytidine aminohydrolase | H2O + H+ + Deoxycytidine => NH3 + Deoxyuridine | cytosol | 3.5.4.14, 3.5.4.5 | cdd | -
ATP:deoxyuridine 5'-phosphotransferase | ATP + Deoxyuridine <=> ADP + H+ + dUMP | cytosol | 2.7.1.21 | IX91_RS05110 | -
2'-Deoxyuridine 5'-monophosphate phosphohydrolase | H2O + dUMP => Phosphate + Deoxyuridine | cytosol | 3.1.3.5 | (IX91_RS19405 and IX91_RS04420 and IX91_RS20620 and ushA) or surE | -
5,10-Methylenetetrahydrofolate:dUMP C-methyltransferase | 5-10-Methylenetetrahydrofolate + dUMP => dTMP + Dihydrofolate | cytosol | 2.1.1.45 | IX91_RS02610 | -
Thymidylate 5'-phosphohydrolase | H2O + dTMP => Phosphate + Thymidine | cytosol | 3.1.3.35, 3.1.3.5 | IX91_RS19405 and IX91_RS04420 and IX91_RS20620 and ushA | -
ATP:thymidine 5'-phosphotransferase | ATP + Thymidine <=> ADP + H+ + dTMP | cytosol | 2.7.1.21 | IX91_RS05110 | -
Cytosine aminohydrolase | H2O + H+ + Cytosine => NH3 + Uracil | cytosol | 3.5.4.1 | IX91_RS21175 | -
UDP-glucose glucophosphohydrolase | H2O + UDP-glucose => 2 H+ + Glucose-1-phosphate + UMP | cytosol | 3.6.1.45, 3.6.1.8, 3.6.1.9 | ushA | -
dCMP aminohydrolase | H2O + H+ + dCMP => NH3 + dUMP | cytosol | 3.5.4.12 | IX91_RS21180 | -
Orotidine-5'-phosphate:diphosphate phospho-alpha-D-ribosyl-transferase | PRPP + Orotate => PPi + H+ + Orotidylic acid | cytosol | 2.4.2.10 | pyrE | -
orotidine-5'-phosphate carboxy-lyase (UMP-forming) | H+ + Orotidylic acid => CO2 + UMP | cytosol | 4.1.1.23 | pyrF | -
(S)-Dihydroorotate amidohydrolase | H2O + S-Dihydroorotate <=> H+ + N-Carbamoyl-L-aspartate | cytosol | 3.5.2.3 | pyrC and IX91_RS22635 | -
2',3'-Cyclic CMP 3'-nucleotidohydrolase | H2O + 2',3'-Cyclic CMP => H+ + 3'-CMP | cytosol | 3.1.4.16 | IX91_RS04420 and cpdB | -
Cytidine-5'-monophosphate phosphohydrolase | H2O + CMP => Phosphate + Cytidine | cytosol | 3.1.3.5, 3.1.3.91 | IX91_RS19405 and IX91_RS04420 and IX91_RS20620 and ushA | -
GTP:cytidine 5'-phosphotransferase | GTP + Cytidine <=> GDP + CMP + H+ | cytosol | 2.7.1.-, 2.7.1.48 | udk | -
ATP:cytidine 5'-phosphotransferase | ATP + Cytidine <=> ADP + CMP + H+ | cytosol | 2.7.1.-, 2.7.1.213, 2.7.1.48 | udk | -
UTP:cytidine 5'-phosphotransferase | UTP + Cytidine <=> UDP + CMP + H+ | cytosol | 2.7.1.48 | udk | -
Cytidine aminohydrolase | H2O + H+ + Cytidine => NH3 + Uridine | cytosol | 3.5.4.5 | cdd | -
2',3'-Cyclic UMP 3'-nucleotidohydrolase | H2O + 2',3'-Cyclic UMP => H+ + 3'-UMP | cytosol | 3.1.4.16 | IX91_RS04420 and cpdB | -
5-Methylcytosine aminohydrolase | H2O + H+ + 5-Methylcytosine => NH3 + Thymine | cytosol | 3.5.4.1 | IX91_RS21175 | -
hydrogen-carbonate:L-glutamine amido-ligase (ADP-forming, carbamate-phosphorylating) | H2O + 2 ATP + L-Glutamine + H2CO3 => 2 ADP + Phosphate + L-Glutamate + 2 H+ + Carbamoylphosphate | cytosol | 6.3.5.5 | carA and carB | -
Carbamoyl-phosphate:L-aspartate carbamoyltransferase | L-Aspartate + Carbamoylphosphate => Phosphate + H+ + N-Carbamoyl-L-aspartate | cytosol | 2.1.3.2 | (pyrB and pyrB) or (pyrI and pyrI) | -
ATP:UDP phosphotransferase | ATP + UDP <=> ADP + UTP | cytosol | 2.7.4.6 | ndk | -
UTP:L-glutamine amido-ligase (ADP-forming) | H2O + ATP + L-Glutamine + UTP => ADP + Phosphate + L-Glutamate + CTP + 2 H+ | cytosol | 6.3.4.2 | IX91_RS12515 | -

Subsystem: Pyrimidine metabolism